SRR22360836_bin.2 (ParkinsonLab/Chicken_microbiome): Reactions with no subsystem (part 1 of 2)
Organism: an organism or community that the file does not name
312 reactions and 9 genes.

- H2O [cytosol] + ATP [cytosol] + Fe2+ [extracellular space] => Phosphate [cytosol] + H+ [cytosol] + ADP [cytosol] + Fe2+ [cytosol]. iron (II) transport via ABC system, encoded by k141_103943_1766_603 or k141_41119_14517_16718 or k141_89405_917_2713.
- 34.9229 H2O + 40.1655 ATP + 0.145888 L-Methionine + 0.00394667 S-Adenosyl-L-methionine + 0.00394667 NAD + 0.00394667 CoA + 0.249808 L-Glutamine + 0.249808 L-Glutamate + 0.00394667 NADP + 0.487626 L-Alanine + 0.581554 Glycine + 0.32575 L-Lysine + 0.228825 L-Aspartate + 0.228825 L-Asparagine + 0.136423 UTP + 0.203371 GTP + 0.126317 CTP + 0.00394667 Tetrahydrofolate + 0.240815 L-Threonine + 0.0246833 dATP + 0.00394667 10-Formyltetrahydrofolate + 0.025486 dGTP + 0.0246833 TTP + 0.025486 dCTP + 0.0137989 Bactoprenyl diphosphate + 0.00394667 Heme + 0.00729432 Mn2+ + 0.00729432 Zn2+ + 0.00729432 Co2+ + 0.00729432 fe3 + 0.00394667 ACP + 0.00729432 Ca2+ + 0.00729432 Cu2+ + 0.00729432 Fe2+ + 0.1309 L-Tyrosine + 0.280785 L-Arginine + 0.0869334 L-Cysteine + 0.0539586 L-Tryptophan + 0.401692 L-Valine + 0.00729432 K+ + 0.00729432 Mg + 0.0899311 L-Histidine + 0.275789 L-Isoleucine + 0.427672 L-Leucine + 0.175865 L-Phenylalanine + 0.209839 L-Proline + 0.204843 L-Serine + 0.00729432 Sulfate + 0.00729432 Cl- + 0.00394667 GSH + 0.00394667 FAD + 0.00394667 TPP + 0.00394667 Putrescine + 0.00394667 Spermidine + 0.00394667 5-Methyltetrahydrofolate + 0.00394667 Pyridoxal phosphate + 0.00394667 Riboflavin + 0.00394667 Calomide + 0.00394667 Siroheme + 0.0104045 Phosphatidylglycerol dioctadecanoyl + 0.0104045 Stearoylcardiolipin (B. subtilis) + 0.0104045 Diisoheptadecanoylphosphatidylglycerol + 0.0104045 Isoheptadecanoylcardiolipin (B. subtilis) + 0.0104045 Dianteisoheptadecanoylphosphatidylglycerol + 0.0104045 Anteisoheptadecanoylcardiolipin (B. subtilis) + 0.0104045 phosphatidylethanolamine dioctadecanoyl + 0.0104045 Dianteisoheptadecanoylphosphatidylethanolamine + 0.0104045 Diisoheptadecanoylphosphatidylethanolamine + 0.0137989 core oligosaccharide lipid A + 0.0137989 Peptidoglycan polymer (n subunits) => 0.731926 PPi + 39.9927 Phosphate + 40 H+ + 40 ADP + 0.00394667 apo-ACP + 0.00394667 Dimethylbenzimidazole + 0.00394667 Cobinamide + 0.0137989 Peptidoglycan polymer (n-1 subunits) + Biomass in the cytosol. Bacterial Gram-negative biomass reaction, no gene assigned.
- Dimethylbenzimidazole + Nicotinate ribonucleotide <=> H+ + Niacin + alpha-Ribazole 5'-phosphate in the cytosol. Nicotinate-nucleotide:dimethylbenzimidazole phospho-D-ribosyltransferase (EC 2.4.2.21), no gene assigned. KEGG R04148; MetaNetX MNXR101979.
- PRPP + Niacin => PPi + Nicotinate ribonucleotide in the cytosol. Nicotinate D-ribonucleotide:diphosphate phosphoribosyltransferase (EC 2.4.2.11), no gene assigned.
- ATP + Nicotinate ribonucleotide <=> PPi + Deamido-NAD in the cytosol. ATP:nicotinamide-nucleotide adenylyltransferase (EC 2.7.7.18), no gene assigned. KEGG R03005; MetaNetX MNXR101978.
- ATP + NH3 + Deamido-NAD => PPi + 2 H+ + AMP + NAD in the cytosol. deamido-NAD+:ammonia ligase (AMP-forming) (EC 6.3.1.5), no gene assigned. KEGG R00189; MetaNetX MNXR101897.
- H2O + alpha-Ribazole 5'-phosphate => Phosphate + alpha-Ribazole in the cytosol. alpha-ribazole 5-phosphate phosphatase (EC 3.1.3.73), no gene assigned. KEGG R04594; MetaNetX MNXR104116.
- alpha-Ribazole + Adenosylcobinamide-GDP <=> H+ + GMP + Calomide in the cytosol. Adenosylcobalamin 5'-phosphate synthase (EC 2.7.8.26), no gene assigned. KEGG R05223; MetaNetX MNXR95469.
- H+ + ATP + GMP <=> ADP + GDP in the cytosol. ATP:GMP phosphotransferase (EC 2.7.4.8), no gene assigned. KEGG R00332; MetaNetX MNXR100144.
- ATP + Cobinamide <=> Triphosphate + Adenosyl cobinamide in the cytosol. ATP:cobinamide Cobeta-adenosyltransferase (EC 2.5.1.17), no gene assigned.
- GTP + Adenosyl cobinamide => H+ + GDP + Adenosyl cobinamide phosphate in the cytosol. rxn04413 (EC 2.7.1.156), no gene assigned. KEGG R06558; MetaNetX MNXR110348.
- GTP + Adenosyl cobinamide phosphate <=> PPi + Adenosylcobinamide-GDP in the cytosol. Adenosyl cobinamide phosphate guanyltransferase (EC 2.7.7.62), no gene assigned. KEGG R05222; MetaNetX MNXR95216.
- CoA + apo-ACP <=> H+ + ACP + Adenosine 3-5-bisphosphate in the cytosol. CoA:apo-[acyl-carrier-protein] pantetheinephosphotransferase (EC 2.7.8.7), no gene assigned.
- H2O + Adenosine 3-5-bisphosphate => Phosphate + AMP in the cytosol. Adenosine 3',5'-bisphosphate 3'-phosphohydrolase (EC 3.1.3.7), no gene assigned. KEGG R00188; MetaNetX MNXR96321.
- Glycerol-3-phosphate + Myristoyl-ACP <=> ACP + 1-tetradecanoyl-sn-glycerol 3-phosphate in the cytosol. glycerol-3-phosphate acyltransferase (C14:0) (EC 2.3.1.15), no gene assigned. MetaNetX MNXR120583.
- Undecaprenyl-diphospho-N-acetylmuramoyl--N-acetylglucosamine-L-ala-D-glu-meso-2-6-diaminopimeloyl-D-ala-D-ala + Peptidoglycan polymer (n-1 subunits) <=> Bactoprenyl diphosphate + Peptidoglycan polymer (n subunits) in the cytosol. Peptidoglycan subunit synthesis, no gene assigned.
- Fe2+ + Protoporphyrin <=> 2 H+ + Heme in the cytosol. protoheme ferro-lyase (protoporphyrin-forming) (EC 4.99.1.1), no gene assigned.
- H2O [cytosol] + ATP [cytosol] + Heme [cytosol] => Phosphate [cytosol] + H+ [cytosol] + ADP [cytosol] + Heme [extracellular space]. heme-transporting ATPase (EC 3.6.3.41), encoded by k141_89405_917_2713.
- H2O [cytosol] + ATP [cytosol] + Heme [extracellular space] => Phosphate [cytosol] + H+ [cytosol] + ADP [cytosol] + Heme [cytosol]. Heme transport via ABC system, encoded by k141_89405_917_2713.
- Fe2+ + Sirohydrochlorin <=> 2 H+ + Siroheme in the cytosol. sirohydrochlorin ferrochelatase, no gene assigned.
- H2O [cytosol] + ATP [cytosol] + Na+ [cytosol] => Phosphate [cytosol] + H+ [cytosol] + ADP [cytosol] + Na+ [extracellular space]. Na(+)-transporting ATPase (EC 3.6.3.7, 7.2.2.1, 7.2.2.3), encoded by k141_103118_14077_16671. MetaNetX MNXR101802.
- H2O [cytosol] + ATP [cytosol] + Hg2+ [cytosol] => Phosphate [cytosol] + H+ [cytosol] + ADP [cytosol] + Hg2+ [extracellular space]. Mercury (Hg+2) ABC transporter (periplasm), encoded by k141_41119_14517_16718 or k141_7070_2898_4997.
- H2O [cytosol] + ATP [cytosol] + K+ [extracellular space] => Phosphate [cytosol] + H+ [cytosol] + ADP [cytosol] + K+ [cytosol]. K(+)-importing ATPase (EC 3.6.3.10, 3.6.3.12, 7.2.2.d), encoded by k141_103118_14077_16671. MetaNetX MNXR100657.
- H2O [cytosol] + ATP [cytosol] + Mg [extracellular space] => Phosphate [cytosol] + H+ [cytosol] + ADP [cytosol] + Mg [cytosol]. Mg2+-importing ATPase (EC 3.6.3.2, 7.2.2.m), encoded by k141_103118_14077_16671. MetaNetX MNXR101505.
- H2O [cytosol] + ATP [cytosol] + Pb [cytosol] => Phosphate [cytosol] + H+ [cytosol] + ADP [cytosol] + Pb [extracellular space]. Lead (Pb+2) ABC transporter, encoded by k141_41119_14517_16718 or k141_7070_2898_4997.
- H2O [cytosol] + ATP [cytosol] + K+ [extracellular space] => Phosphate [cytosol] + ADP [cytosol] + H+ [extracellular space] + K+ [cytosol]. H+/K+ gastric/non-gastric P-ATPase and ABC ATPase, encoded by k141_103118_14077_16671. MetaNetX MNXR100657.
- H2O [cytosol] + ATP [cytosol] + Na+ [cytosol] + K+ [extracellular space] => Phosphate [cytosol] + H+ [cytosol] + ADP [cytosol] + Na+ [extracellular space] + K+ [cytosol]. Na+/K+-exchanging ATPase, encoded by k141_103118_14077_16671.
- H2O [extracellular space] <=> H2O [cytosol]. H2Ot5, no gene assigned. MetaNetX MNXR98641.
- NH3 [extracellular space] <=> NH3 [cytosol]. Ammonia transport via diffusion, no gene assigned. MetaNetX MNXR101950.
- CO2 [extracellular space] <=> CO2 [cytosol]. CO2 transporter via diffusion, no gene assigned. MetaNetX MNXR96810.
- O2 [extracellular space] <=> O2 [cytosol]. O2 transport via diffusion, no gene assigned. MetaNetX MNXR102090.
- H+ [extracellular space] + 5-Methylthio-D-ribose [extracellular space] <=> H+ [cytosol] + 5-Methylthio-D-ribose [cytosol]. 5-Methylthio-D-ribose transport in/out via proton symport, no gene assigned.
- H+ [extracellular space] + Acetate [extracellular space] <=> H+ [cytosol] + Acetate [cytosol]. acetate reversible transport via proton symport (EC 2.A.1.13.-), no gene assigned. MetaNetX MNXR95429.
- H2O + UDP-3-O-(beta-hydroxymyristoyl)-N-acetylglucosamine <=> Acetate + UDP-3-O-(beta-hydroxymyristoyl)-D-glucosamine in the cytosol. UDP-3-O-[(3R)-3-hydroxymyristoyl]-N-acetylglucosamine amidohydrolase (EC 3.5.1.108), no gene assigned. KEGG R04587; MetaNetX MNXR105110.
- HMA + UDP-3-O-(beta-hydroxymyristoyl)-D-glucosamine => H+ + ACP + UDP-2,3-bis(3-hydroxytetradecanoyl)glucosamine in the cytosol. (3R)-3-hydroxymyristoyl-[acyl-carrier protein]:UDP-3-O-[(3R)-3-hydroxymyristoyl]-alpha-D-glucosamine N-acetyltransferase (EC 2.3.1.191), no gene assigned. KEGG R04550; MetaNetX MNXR105007.
- H2O + UDP-2,3-bis(3-hydroxytetradecanoyl)glucosamine => 2 H+ + UMP + Lipid X in the cytosol. UDP-2,3-bis[(3R)-3-hydroxymyristoyl]-alpha-D-glucosamine 2,3-bis[(3R)-3-hydroxymyristoyl]-beta-D-glucosaminyl 1-phosphate phosphohydrolase (EC 3.6.1.54), no gene assigned. KEGG R04549; MetaNetX MNXR105170.
- H+ + ATP + UMP <=> ADP + UDP in the cytosol. ATP:UMP phosphotransferase (EC 2.7.4.22, 2.7.4.14, 2.7.4.5), no gene assigned. KEGG R00158; MetaNetX MNXR105118.
- UDP-2,3-bis(3-hydroxytetradecanoyl)glucosamine + Lipid X <=> UDP + Lipid A disaccharide in the cytosol. UDP-2,3-bis(3-hydroxytetradecanoyl)glucosamine:2,3-bis-(3-hydroxytetradecanoyl)-alpha-D-glucosaminyl-1-phosphate 2,3-bis(3-hydroxytetradecanoyl)-glucosaminyltransferase (EC 2.4.1.182), no gene assigned. KEGG R04606; MetaNetX MNXR101119.
- ATP + Lipid A disaccharide => H+ + ADP + Lipid IV(A) in the cytosol. ATP:2,3,2',3'-tetrakis(3-hydroxytetradecanoyl)-D-glucosaminyl-beta-D-1,6-glucosaminyl-alpha-phosphate 4-O'-phosphotransferase (EC 2.7.1.130), no gene assigned. KEGG R04657; MetaNetX MNXR104762.
- CMP-KDO + Lipid IV(A) => H+ + CMP + KDO-lipid IV(A) in the cytosol. CMP-3-deoxy-D-manno-oct-2-ulosonate:lipid IVA 3-deoxy-D-manno-oct-2-ulosonate transferase (EC 2.4.99.12), no gene assigned. KEGG R04658; MetaNetX MNXR101683.
- CMP-KDO + KDO-lipid IV(A) => H+ + CMP + kdo2-lipid iva in the cytosol. CMP-3-deoxy-D-manno-oct-2-ulosonate:(KDO)-lipid IVA 3-deoxy-D-manno-oct-2-ulosonate transferase (EC 2.4.99.13), no gene assigned. KEGG R05074, R06285; MetaNetX MNXR101684.
- Dodecanoyl-ACP + kdo2-lipid iva => ACP + Lauroyl-KDO2-lipid IV(A) in the cytosol. Endotoxin Synthesis (lauroyl transferase) (EC 2.3.1.-, 2.3.1.241), no gene assigned. KEGG R05146; MetaNetX MNXR109353.
- Myristoyl-ACP + Lauroyl-KDO2-lipid IV(A) => ACP + kdo2-lipid a in the cytosol. Endotoxin Synthesis (myristoyl transferase) (EC 2.3.1.-), no gene assigned. KEGG R05075; MetaNetX MNXR109301.
- ADP-L-glycero-D-manno-heptose + kdo2-lipid a => ADP + heptosyl-kdo2-lipidA in the cytosol. heptosyltransferase I (LPS core synthesis) (EC 2.4.-.-), no gene assigned.
- ADP-L-glycero-D-manno-heptose + heptosyl-kdo2-lipidA <=> ADP + heptosyl-heptosyl-kdo2-lipidA in the cytosol. heptosyltransferase II (LPS core synthesis) (EC 2.-.-.-), no gene assigned. MetaNetX MNXR100604.
- ATP + heptosyl-heptosyl-kdo2-lipidA => H+ + ADP + phospho-heptosyl-heptosyl-kdo2-lipidA in the cytosol. LPS heptose kinase I (LPS core synthesis), no gene assigned.
- ADP-L-glycero-D-manno-heptose + phospho-heptosyl-heptosyl-kdo2-lipidA <=> ADP + heptosyl-phospho-heptosyl-heptosyl-kdo2-lipidA in the cytosol. heptosyltransferase III (LPS core synthesis), no gene assigned.
- ATP + heptosyl-phospho-heptosyl-heptosyl-kdo2-lipidA => H+ + ADP + phospho-heptosyl-phospho-heptosyl-heptosyl-kdo2-lipidA in the cytosol. LPS heptose kinase II (LPS core synthesis), no gene assigned.
- CMP-KDO + phospho-heptosyl-phospho-heptosyl-heptosyl-kdo2-lipidA => H+ + CMP + kdo-phospho-heptosyl-phospho-heptosyl-heptosyl-kdo2-lipidA in the cytosol. 3-deoxy-D-manno-octulosonic acid transferase III (LPS core biosynthesis), no gene assigned.
- 4 H+ + kdo-phospho-heptosyl-phospho-heptosyl-heptosyl-kdo2-lipidA + dTDP-rhamnose => dTDP + inner core oligosaccharide lipid A in the cytosol. rhamnosyltransferase I (LPS core biosynthesis), no gene assigned.
- ATP + dTDP <=> ADP + TTP in the cytosol. ATP:dTDP phosphotransferase (EC 2.7.4.6), no gene assigned. KEGG R02093; MetaNetX MNXR101937.
- TTP + D-Galactose 1-phosphate <=> PPi + dTDP-galactose in the cytosol. dTTP:alpha-D-galactose-1-phosphate thymidylyltransferase (EC 2.7.7.32), no gene assigned. KEGG R02329; MetaNetX MNXR107443.
- H+ + ATP + dTMP <=> ADP + dTDP in the cytosol. ATP:dTMP phosphotransferase (EC 2.7.4.12, 2.7.4.13, 2.7.4.9), no gene assigned. KEGG R02094; MetaNetX MNXR97804.
- UDP-glucose + inner core oligosaccharide lipid A => 4 H+ + UDP + glucosyl-inner core oligosaccharide lipid A in the cytosol. glucosyltransferase I (LPS core synthesis), no gene assigned.
- UDP-glucose + glucosyl-inner core oligosaccharide lipid A <=> UDP + galactosyl-glucosyl-inner core oligosaccharide lipid A in the cytosol. galactosyltransferase I (LPS core synthesis), no gene assigned.
- UDP-glucose + galactosyl-glucosyl-inner core oligosaccharide lipid A <=> UDP + glucosyl-galactosyl-glucosyl-inner core oligosaccharide lipid A in the cytosol. glucosyltransferase II (LPS core synthesis), no gene assigned.
- UDP-glucose + glucosyl-galactosyl-glucosyl-inner core oligosaccharide lipid A <=> UDP + glucosyl-glucosyl-galactosyl-glucosyl-inner core oligosaccharide lipid A in the cytosol. glucosyltransferase III (LPS core synthesis), no gene assigned.
- ADP-L-glycero-D-manno-heptose + glucosyl-glucosyl-galactosyl-glucosyl-inner core oligosaccharide lipid A <=> ADP + core oligosaccharide lipid A in the cytosol. heptosyltransferase IV (LPS core synthesis), no gene assigned.
- H+ [extracellular space] + Propionate [extracellular space] <=> H+ [cytosol] + Propionate [cytosol]. propionate transp or t in via proton symp or t (EC 2.A.20.-.-), no gene assigned.
- Urea [extracellular space] <=> Urea [cytosol]. Urea transport via facilitate diffusion, no gene assigned. MetaNetX MNXR105156.
- (R)-1,2-Propanediol [cytosol] <=> (R)-1,2-Propanediol [extracellular space]. (R)-Propane-1,2-diol transport via diffusion (extracellular to periplasm), no gene assigned. MetaNetX MNXR94683.
- 1,2-Propanediol [cytosol] <=> 1,2-Propanediol [extracellular space]. (S)-Propane-1,2-diol transport via diffusion (extracellular to periplasm), no gene assigned.
- HCN [cytosol] <=> HCN [extracellular space]. Cyanide transport via diffusion (extracellular to periplasm), no gene assigned.
- DMSO [cytosol] <=> DMSO [extracellular space]. Dimethyl sulfoxide transport via diffusion (extracellular to periplasm), no gene assigned. MetaNetX MNXR97533.
- Methyl sulfide [cytosol] <=> Methyl sulfide [extracellular space]. Dimethyl sulfide transport via diffusion (extracellular to periplasm), no gene assigned.
- Ethanol [cytosol] <=> Ethanol [extracellular space]. ethanol transport via diffusion (extracellular to periplasm), no gene assigned. MetaNetX MNXR97980.
- H2O2 [cytosol] <=> H2O2 [extracellular space]. hydrogen peroxide transport via diffusion (external), no gene assigned. MetaNetX MNXR98640.
- H+ [cytosol] + H2S [cytosol] <=> H+ [extracellular space] + H2S [extracellular space]. h2s transport (periplasm), no gene assigned. MetaNetX MNXR100494.
- indol [cytosol] <=> indol [extracellular space]. Indole transport via diffusion (extracellular to periplasm), no gene assigned. MetaNetX MNXR100836.
- Molybdate [cytosol] <=> Molybdate [extracellular space]. molybdate transport via diffusion (extracellular to periplasm), no gene assigned.
- Nitrous oxide [cytosol] <=> Nitrous oxide [extracellular space]. nitrious oxide transport via diffusion (extracellular to periplasm), no gene assigned.
- NO [cytosol] <=> NO [extracellular space]. nitric oxide transport via diffusion (extracellular to periplasm), no gene assigned.
- (CH3)3NO [cytosol] <=> (CH3)3NO [extracellular space]. Trimethylamine N-oxide transport via diffusion (extracellular to periplasm), no gene assigned.
- MTTL [extracellular space] <=> MTTL [cytosol]. Methanethiol Transport, no gene assigned.
- Methane [extracellular space] <=> Methane [cytosol]. Methane Transport, no gene assigned. MetaNetX MNXR96664.
- Methanol [extracellular space] <=> Methanol [cytosol]. Methanol diffusion, no gene assigned. MetaNetX MNXR101464.
- NAD + Methanol <=> H+ + NADH + Formaldehyde in the cytosol. methanol:NAD+ oxidoreductase (EC 1.1.1.244), no gene assigned. KEGG R00605; MetaNetX MNXR95708.
- Formaldehyde [cytosol] <=> Formaldehyde [extracellular space]. formaldehyde transport via diffusion (extracellular to periplasm), no gene assigned.
- H2O + H+ + FAD + Dimethylglycine <=> Formaldehyde + Sarcosine + FADH2 in the cytosol. dimethylglycine dehydrogenase (EC 1.5.99.2), no gene assigned.
- S-Adenosyl-L-methionine + Glycine <=> H+ + S-Adenosyl-homocysteine + Sarcosine in the cytosol. S-Adenosyl-L-methionine:glycine N-methyltransferase (EC 2.1.1.156, 2.1.1.162, 2.1.1.20), no gene assigned. KEGG R00367; MetaNetX MNXR100391.
- H2O + S-Adenosyl-homocysteine <=> Adenosine + Homocysteine in the cytosol. S-Adenosyl-L-homocysteine hydrolase (EC 3.3.1.1), no gene assigned. KEGG R00192; MetaNetX MNXR95492.
- H+ [extracellular space] + Adenosine [extracellular space] <=> H+ [cytosol] + Adenosine [cytosol]. ADNt2r, no gene assigned. MetaNetX MNXR95461.
- 2 S-Adenosyl-L-methionine + UroporphyrinogenIII <=> H+ + 2 S-Adenosyl-homocysteine + Precorrin 2 in the cytosol. S-Adenosyl-L-methionine:uroporphyrin-III C-methyltransferase (EC 2.1.1.107), no gene assigned. KEGG R03194; MetaNetX MNXR105137.
- H+ + BET + S-Adenosyl-homocysteine => S-Adenosyl-L-methionine + Dimethylglycine in the cytosol. S-adenosyl-L-methionine:N,N-dimethylglycine N-methyltransferase (EC 2.1.1.-, 2.1.1.157, 2.1.1.161), no gene assigned. KEGG R07244; MetaNetX MNXR110929.
- 2 S-Adenosyl-L-methionine + CoproporphyrinogenIII => 2 L-Methionine + 2 CO2 + ProtoporphyrinogenIX + 2 5'-Deoxyadenosine in the cytosol. coproporphyrinogen-III:S-adenosyl-L-methionine oxidoreductase(decarboxylating) (EC 1.3.98.3, 1.3.99.22), no gene assigned. KEGG R06895; MetaNetX MNXR96881.
- H+ [extracellular space] + L-Methionine [extracellular space] <=> H+ [cytosol] + L-Methionine [cytosol]. L-methionine reversible transport via proton symport, no gene assigned.
- 3 Fumarate + ProtoporphyrinogenIX => 3 Succinate + Protoporphyrin in the cytosol. protoporphyrinogen oxidase (anaerobic) (EC 1.3.3.4), no gene assigned.
- 2 H+ [extracellular space] + Succinate [extracellular space] <=> 2 H+ [cytosol] + Succinate [cytosol]. Transport of succinate, extracellular (EC 2.A.56.-.-), no gene assigned.
- Phosphate + 5'-Deoxyadenosine => Adenine + 5-Deoxyribose-1-phosphate in the cytosol. 5-deoxyadenosine phosphorylase (EC 2.4.2.28), no gene assigned.
- PRPP + Adenine => PPi + H+ + AMP in the cytosol. AMP:diphosphate phospho-D-ribosyltransferase (EC 2.4.2.8), no gene assigned. KEGG R00190; MetaNetX MNXR95482.
- 5-Deoxyribose-1-phosphate <=> 5-deoxy-D-ribulose-1-phosphate-c0 in the cytosol. S-methyl-5-thioribose-1-phosphate isomerase, no gene assigned.
- 5-deoxy-D-ribulose-1-phosphate-c0 <=> Acetaldehyde + Glycerone-phosphate in the cytosol. 5-deoxyribulose-1-phosphate aldolase, no gene assigned.
- Acetaldehyde [cytosol] <=> Acetaldehyde [extracellular space]. acetaldehyde transport via diffusion (extracellular to periplasm), no gene assigned.
- D-fructose-1-phosphate <=> Glycerone-phosphate + D-Glyceraldehyde in the cytosol. D-Fructose 1-phosphate D-glyceraldehyde-3-phosphate-lyase (EC 4.1.2.13), no gene assigned. KEGG R02568; MetaNetX MNXR99460.
- L-Aspartate + Glycerone-phosphate + FAD => 2 H2O + Phosphate + Quinolinate + FADH2 in the cytosol. L-aspartate oxidase, no gene assigned.
- H+ + PRPP + Quinolinate => PPi + CO2 + Nicotinate ribonucleotide in the cytosol. Nicotinate-nucleotide:pyrophosphate phosphoribosyltransferase (carboxylating) (EC 2.4.2.19), no gene assigned. KEGG R03348; MetaNetX MNXR101980.
- H2O + Glycerone-phosphate => Phosphate + Glycerone in the cytosol. Glycerone phosphate phosphohydrolase (alkaline optimum) (EC 3.1.3.2), no gene assigned. KEGG R01010; MetaNetX MNXR95764.
- NAD + Glycerol <=> H+ + NADH + Glycerone in the cytosol. glycerol:NAD+ 2-oxidoreductase (EC 1.1.1.6), no gene assigned. KEGG R01034; MetaNetX MNXR100326.
- D-Glyceraldehyde [cytosol] <=> D-Glyceraldehyde [extracellular space]. Glyceraldehyde transport via diffusion (extracellular to periplasm), no gene assigned.
- NADP + Precorrin 2 <=> 2 H+ + NADPH + Sirohydrochlorin in the cytosol. sirohydrochlorin dehydrogenase, no gene assigned.
- N2 [extracellular space] <=> N2 [cytosol]. Nitrogen exchange, diffusion, no gene assigned.
- hn [extracellular space] <=> hn [cytosol]. Ex16, no gene assigned.
- n-Butanol [cytosol] <=> n-Butanol [extracellular space]. TrnRxn_cpd03662, no gene assigned.
- Acetone [cytosol] <=> Acetone [extracellular space]. Acetone diffusion, no gene assigned.
- 1,3-Propanediol [cytosol] <=> 1,3-Propanediol [extracellular space]. rxn90023_c0, no gene assigned.
- 2 5-Aminolevulinate => 2 H2O + H+ + Porphobilinogen in the cytosol. 5-aminolevulinate hydro-lyase (adding 5-aminolevulinate and cyclizing; porphobilinogen-forming) (EC 4.2.1.24), no gene assigned. KEGG R00036; MetaNetX MNXR103095.
- H2O + 4 Porphobilinogen => 4 NH3 + Hydroxymethylbilane in the cytosol. porphobilinogen:(4-[2-carboxyethyl]-3-[carboxymethyl]pyrrol-2-yl)methyltransferase (hydrolysing) (EC 2.5.1.61, 4.3.1.8), no gene assigned. KEGG R00084; MetaNetX MNXR100658.
- Hydroxymethylbilane <=> H2O + UroporphyrinogenIII in the cytosol. Hydroxymethylbilane hydro-lyase(cyclizing) (EC 4.2.1.75), no gene assigned. KEGG R03165; MetaNetX MNXR105139.
- 4 H+ + UroporphyrinogenIII => 4 CO2 + CoproporphyrinogenIII in the cytosol. Uroporphyrinogen-III carboxy-lyase (EC 4.1.1.37), no gene assigned. KEGG R03197; MetaNetX MNXR105140.
- NAD + L-Malate <=> H+ + NADH + Oxaloacetate in the cytosol. (S)-malate:NAD+ oxidoreductase (EC 1.1.1.299, 1.1.1.37), no gene assigned. KEGG R00342; MetaNetX MNXR101439.
- ATP + Oxaloacetate <=> ADP + CO2 + Phosphoenolpyruvate in the cytosol. ATP:oxaloacetate carboxy-lyase (transphosphorylating;phosphoenolpyruvate-forming) (EC 4.1.1.49), no gene assigned. KEGG R00341; MetaNetX MNXR103099.
- Phosphoenolpyruvate [cytosol] + D-Fructose [extracellular space] => Pyruvate [cytosol] + D-fructose-1-phosphate [cytosol]. D-fructose transport via PEP:Pyr PTS, encoded by k141_7070_14322_16226 or k141_7070_16698_18383.
- Pyruvate + CoA => Acetyl-CoA + Formate in the cytosol. Acetyl-CoA:formate C-acetyltransferase (EC 2.3.1.54), no gene assigned. KEGG R00212; MetaNetX MNXR102514.
- Malyl-CoA <=> Acetyl-CoA + Glyoxalate in the cytosol. (3S)-3-carboxy-3-hydroxypropanoyl-CoA glyoxylate-lyase (acetyl-CoA-forming) (EC 4.1.3.24), no gene assigned. KEGG R00473; MetaNetX MNXR106546.
- Acetyl-CoA + Propionyl-CoA <=> CoA + 2-Methylacetoacetyl-CoA in the cytosol. acetyl-CoA:propanoyl-CoA 2-C-acetyltransferase (EC 2.3.1.16), no gene assigned. KEGG R00927; MetaNetX MNXR95195.
- NAD + 2-methyl-3-hydroxy-butyryl-CoA <=> H+ + NADH + 2-Methylacetoacetyl-CoA in the cytosol. (2S,3S)-3-hydroxy-2-methylbutanoyl-CoA:NAD+ oxidoreductase (EC 1.1.1.178), no gene assigned. KEGG R04203; MetaNetX MNXR100550.
- H+ + Acetyl-CoA + CO2 + 2 Reducedferredoxin <=> Pyruvate + CoA + 2 Oxidizedferredoxin in the cytosol. pyruvate ferredoxin oxidoreductase (EC 1.2.7.1, 1.2.7.2), no gene assigned.
- L-Alanine + 3-Oxopropanoate <=> Pyruvate + beta-Alanine in the cytosol. L-Alanine:3-oxopropanoate aminotransferase (EC 2.6.1.18), no gene assigned. KEGG R00907; MetaNetX MNXR95865.
- H+ [extracellular space] + Pyruvate [extracellular space] <=> H+ [cytosol] + Pyruvate [cytosol]. pyruvate reversible transport via proton symport, no gene assigned.
- 4 H+ [cytosol] + 2 Reducedferredoxin [cytosol] <=> 2 H+ [extracellular space] + 2 Oxidizedferredoxin [cytosol] + H2 [cytosol]. ferredoxin hydrogenase (chemiosmosis) (EC 1.12.7.2), no gene assigned.
- 2 NAD + 2 Reducedferredoxin + 5-Methyltetrahydrofolate <=> 2 NADH + 5-10-Methylenetetrahydrofolate + 2 Oxidizedferredoxin in the cytosol. methylene tetrahydrofolate reductase (bifurcating), no gene assigned.
- H2 [cytosol] <=> H2 [extracellular space]. hydrogen transport via diffusion (extracellular to periplasm), no gene assigned.
- 2 H+ + Acetyl-CoA + Corrinoid <=> CoA + CO + Methylcorrinoid in the cytosol. acetyl-CoA:corrinoid protein O-acetyltransferase (EC 2.3.1.169), no gene assigned. KEGG R08433; MetaNetX MNXR111978.
- H+ [extracellular space] + CO [cytosol] <=> H+ [cytosol] + CO [extracellular space]. CO transporter via diffusion, no gene assigned. MetaNetX MNXR96863.
- H+ + 5-Methyltetrahydrofolate + Corrinoid <=> Tetrahydrofolate + Methylcorrinoid in the cytosol. 5-Methyltetrahydrofolate:Corrinoid Co-methyltransferase (EC 2.1.1.-, 2.1.1.258, 2.3.1.169), no gene assigned. MetaNetX MNXR107429.
- NAD + Tetrahydrofolate <=> H+ + NADH + Dihydrofolate in the cytosol. 5,6,7,8-Tetrahydrofolate:NAD+ oxidoreductase (EC 1.5.1.3, 1.5.1.4), no gene assigned. KEGG R00936; MetaNetX MNXR97402.
- 10-Formyltetrahydrofolate + GAR <=> H+ + Tetrahydrofolate + N-Formyl-GAR in the cytosol. 10-Formyltetrahydrofolate:5'-phosphoribosylglycinamide formyltransferase (EC 2.1.2.2), no gene assigned. KEGG R04325; MetaNetX MNXR99623.
- H2O + ATP + L-Glutamine + N-Formyl-GAR => Phosphate + H+ + ADP + L-Glutamate + 5'-Phosphoribosylformylglycinamidine in the cytosol. 5'-Phosphoribosylformylglycinamide:L-glutamine amido-ligase (ADP-forming) (EC 6.3.5.3), no gene assigned. MetaNetX MNXR108904.
- H+ + ATP + L-Glutamate <=> ADP + L-Glutamyl 1-phosphate in the cytosol. ATP:L-glutamate 1-phosphotransferase (EC 2.7.2.13), no gene assigned. KEGG R00241; MetaNetX MNXR106438.
- NADPH + L-Glutamyl 1-phosphate => Phosphate + NADP + L-Glutamate1-semialdehyde in the cytosol. (S)-4-Amino-5-oxopentanoate:NADP+ 5-oxidoreductase (EC 1.2.1.41), no gene assigned.
- 5-Aminolevulinate <=> L-Glutamate1-semialdehyde in the cytosol. (S)-4-Amino-5-oxopentanoate 4,5-aminomutase (EC 5.4.3.8), no gene assigned. KEGG R02272; MetaNetX MNXR99850.
- L-Glutamate <=> D-Glutamate in the cytosol. glutamate racemase (EC 5.1.1.3), no gene assigned. KEGG R00260; MetaNetX MNXR100288.
- ATP + L-Glutamate + L-Cysteine => Phosphate + H+ + ADP + gamma-Glutamylcysteine in the cytosol. L-Glutamate:L-cysteine gamma-ligase (ADP-forming) (EC 6.3.2.2), no gene assigned. KEGG R00894; MetaNetX MNXR100074.
- ATP + Glycine + gamma-Glutamylcysteine => Phosphate + H+ + ADP + GSH in the cytosol. gamma-L-Glutamyl-L-cysteine:glycine ligase (ADP-forming) (EC 6.3.2.3), no gene assigned. KEGG R00497; MetaNetX MNXR100450.
- H+ [extracellular space] + L-Glutamate [extracellular space] <=> H+ [cytosol] + L-Glutamate [cytosol]. GLUt2, no gene assigned.
- NADP + Glycolate <=> H+ + NADPH + Glyoxalate in the cytosol. Glycolate:NADP+ oxidoreductase (EC 1.1.1.26, 1.1.1.79), no gene assigned. KEGG R00465; MetaNetX MNXR100332.
- ATP + AICAR + Formate => Phosphate + ADP + FAICAR in the cytosol. 5-formaminoimidazole-4-carboxamide-1-beta-D-ribofuranosyl 5'-monophosphate synthetase (EC 6.3.4.-, 6.3.4.23), no gene assigned. KEGG R06975; MetaNetX MNXR95640.
- H2O + IMP <=> FAICAR in the cytosol. IMP 1,2-hydrolase (decyclizing) (EC 2.1.2.3, 3.5.4.10), no gene assigned. KEGG R01127; MetaNetX MNXR100783.
- H+ + ATP + Formate => H2O + CO2 + dATP in the cytosol. Anaerobic Adenosine desoxribonucleotide-triphosphate reductase, no gene assigned.
- H+ + CTP + Formate => H2O + CO2 + dCTP in the cytosol. Anaerobic Cytosine desoxribonucleotide-triphosphate reductase, no gene assigned.
- H+ + GTP + Formate => H2O + CO2 + dGTP in the cytosol. Anaerobic Guanine desoxribonucleotide-triphosphate reductase, no gene assigned.
- Phosphoenolpyruvate [cytosol] + D-Mannitol [extracellular space] => Pyruvate [cytosol] + D-mannitol-1-phosphate [cytosol]. mannitol transport via PEP:Pyr PTS, encoded by k141_7070_14322_16226.
- Phosphoenolpyruvate [cytosol] + D-Fructose [extracellular space] => Pyruvate [cytosol] + D-fructose-6-phosphate [cytosol]. Fructose transport via PEP:Pyr PTS (f6p generating) (periplasm), encoded by k141_7070_14322_16226 or k141_7070_16698_18383.
- D-glucose-6-phosphate <=> D-fructose-6-phosphate in the cytosol. D-glucose-6-phosphate aldose-ketose-isomerase (EC 5.3.1.9), no gene assigned. KEGG R00771; MetaNetX MNXR106678.
- Glyceraldehyde3-phosphate + Sedoheptulose7-phosphate <=> D-fructose-6-phosphate + D-Erythrose4-phosphate in the cytosol. sedoheptulose-7-phosphate:D-glyceraldehyde-3-phosphate glyceronetransferase (EC 2.2.1.2), no gene assigned. KEGG R08575; MetaNetX MNXR112107.
- H2O + D-Glucosamine1-phosphate <=> NH3 + D-fructose-6-phosphate in the cytosol. Glucosamine-6-phosphate deaminase, no gene assigned.
- H2O + Phosphoenolpyruvate + D-Erythrose4-phosphate => Phosphate + DAHP in the cytosol. Phosphoenolpyruvate:D-erythrose-4-phosphate C-(1-carboxyvinyl)transferase (phosphate hydrolysing, 2-carboxy-2-oxoethyl-forming) (EC 2.5.1.54, 4.1.2.15), no gene assigned. KEGG R01826; MetaNetX MNXR97218.
- DAHP => Phosphate + 5-Dehydroquinate in the cytosol. 2-Dehydro-3-deoxy-D-arabino-heptonate 7-phosphate phosphate-lyase (cyclyzing) (EC 4.2.3.4), no gene assigned. KEGG R03083; MetaNetX MNXR97447.
- 5-Dehydroquinate => H2O + 3-Dehydroshikimate in the cytosol. 3-Dehydroquinate hydro-lyase (EC 4.2.1.10), no gene assigned. KEGG R03084; MetaNetX MNXR97449.
- NAD + Shikimate <=> H+ + NADH + 3-Dehydroshikimate in the cytosol. shikimate:NAD+ 3-oxidoreductase (EC 1.1.1.-, 1.1.1.282), no gene assigned. KEGG R06847; MetaNetX MNXR110586.
- H+ + GDP + Phosphoenolpyruvate => Pyruvate + GTP in the cytosol. GTP:pyruvate 2-O-phosphotransferase (EC 2.7.1.40), no gene assigned. KEGG R00430; MetaNetX MNXR100460.
- H+ + Phosphoenolpyruvate + CDP => Pyruvate + CTP in the cytosol. CTP:pyruvate 2-O-phosphotransferase (EC 2.7.1.40), no gene assigned. KEGG R00572; MetaNetX MNXR103373.
- CTP + KDO => PPi + H+ + CMP-KDO in the cytosol. CTP:3-deoxy-D-manno-octulosonate cytidylyltransferase (EC 2.7.7.38), no gene assigned. KEGG R03351; MetaNetX MNXR108111.
- CTP + 2-C-methyl-D-erythritol4-phosphate <=> PPi + 4--cytidine5-diphospho-2-C-methyl-D-erythritol in the cytosol. CTP: 2-C-Methyl-D-erythritol 4-phosphate cytidylyltransferase (EC 2.7.7.60), no gene assigned. KEGG R05633; MetaNetX MNXR96807.